icdf834 (csbl/Jenior_CdifficileGENRE_2021): Reactions with no subsystem (part 1 of 4)
Organism: Clostridioides difficile 630
885 reactions and 591 genes.

1. FAA1_4
   ATP + CoA + palmitic acid (Hexadecanoic aicd) C16:0 ⇌ AMP + palmitoyl-[acp] + diphosphate  (cytosol)
   Genes: CD630_19660

2. ID_05458
   CoA + palmitoyl-[acp] ⇌ holo[acp] + palmitoyl-CoA  (cytosol)
   Genes: CD630_19660

3. FAS1_s
   acetyl-CoA + holo[acp] ⇌ acetyl acyl-carrier protein + CoA  (cytosol)

4. FAS2_1_1
   acetyl acyl-carrier protein + malonyl[acp] → acetoacetyl-[acp] + CO2 + holo[acp]  (cytosol)

5. FAS2_1_2
   acetoacetyl-[acp] + NADPH ⇌ (3R)-3-Hydroxybutanoyl-[acyl-carrier protein]; + NADP+  (cytosol)
   Genes: CD630_25770 or CD630_11820

6. (3R)-3-Hydroxybutanoyl-[acyl-carrier-protein] hydro-lyase
   (3R)-3-Hydroxybutanoyl-[acyl-carrier protein]; ⇌ But-2-enoyl-[acyl-carrier protein] + H2O  (cytosol)
   Genes: CD630_01280

7. butyryl-[acp]:NAD+ trans-2-oxidoreductase
   But-2-enoyl-[acyl-carrier protein] + H+ + NADPH → butyryl-[acp] + NADP+  (cytosol)
   Genes: CD630_11800

8. butyryl-[acp]:NADP+ trans-2-oxidoreductase
   But-2-enoyl-[acyl-carrier protein] + H+ + NADPH ⇌ butyryl-[acp] + NADP+  (cytosol)

9. FAS2_2_1
   butyryl-[acp] + H+ + malonyl[acp] → 3-oxo-hexanoyl-[acp] + CO2 + holo[acp]  (cytosol)
   Genes: CD630_11790 and CD630_11840

10. FAS2_2_2
   3-oxo-hexanoyl-[acp] + H+ + NADPH ⇌ (3R)-3-hydroxyhexanoyl-[acp] + NADP+  (cytosol)
   Genes: CD630_25770 or CD630_11820

11. FAS1_2_1
   (3R)-3-hydroxyhexanoyl-[acp] ⇌ H2O + trans hex-2-enoyl-[acp]  (cytosol)
   Genes: CD630_01280

12. FAS1_2_2_1
   H+ + NADPH + trans hex-2-enoyl-[acp] → hexanoyl-acp + NADP+  (cytosol)
   Genes: CD630_11800

13. FAS2_3_1
   H+ + hexanoyl-acp + malonyl[acp] → 3-oxo-octanoyl-[acp] + CO2 + holo[acp]  (cytosol)
   Genes: CD630_11790 and CD630_11840

14. FAS2_3_2
   3-oxo-octanoyl-[acp] + H+ + NADPH ⇌ (3R)-3-hydroxyoctanoyl-[acp] + NADP+  (cytosol)
   Genes: CD630_25770 or CD630_11820

15. FAS1_3_1
   (3R)-3-hydroxyoctanoyl-[acp] ⇌ H2O + trans oct-2-enoyl-[acp]  (cytosol)
   Genes: CD630_01280

16. FAS1_3_2_1
   H+ + NADPH + trans oct-2-enoyl-[acp] → NADP+ + octanoyl-[acp]  (cytosol)
   Genes: CD630_25770 or CD630_11820

17. FAS2_4_1
   H+ + malonyl[acp] + octanoyl-[acp] → 3-oxo-decanoyl-[acp] + CO2 + holo[acp]  (cytosol)
   Genes: CD630_11790 and CD630_11840

18. FAS2_4_2
   3-oxo-decanoyl-[acp] + H+ + NADPH ⇌ (3R)-3-hydroxydecanoyl-[acp] + NADP+  (cytosol)
   Genes: CD630_25770 or CD630_11820

19. FAS1_4_1
   (3R)-3-hydroxydecanoyl-[acp] ⇌ (2E)-dec-2-enoyl-[acp] + H2O  (cytosol)
   Genes: CD630_01280

20. FAS1_4_2_1
   (2E)-dec-2-enoyl-[acp] + H+ + NADPH → decanoyl-acp + NADP+  (cytosol)
   Genes: CD630_11800

21. FAS2_5_1
   decanoyl-acp + H+ + malonyl[acp] → 3-oxo-dodecanoyl-[acp] + CO2 + holo[acp]  (cytosol)
   Genes: CD630_11790 and CD630_11840

22. FAS2_5_2
   3-oxo-dodecanoyl-[acp] + H+ + NADPH ⇌ (3R)-3-hydroxydodecanoyl-[acp] + NADP+  (cytosol)
   Genes: CD630_25770 or CD630_11820

23. FAS1_5_1
   (3R)-3-hydroxydodecanoyl-[acp] ⇌ (2E)-dodec-2-enoyl-[acp] + H2O  (cytosol)
   Genes: CD630_01280

24. FAS1_5_2_1
   (2E)-dodec-2-enoyl-[acp] + H+ + NADPH → dodecanoyl-[acp] + NADP+  (cytosol)
   Genes: CD630_11800

25. FAS2_6_1
   dodecanoyl-[acp] + H+ + malonyl[acp] → 3-oxo-myristoyl-[acp] + CO2 + holo[acp]  (cytosol)
   Genes: CD630_11790 and CD630_11840

26. FAS2_6_2
   3-oxo-myristoyl-[acp] + H+ + NADPH ⇌ (3R)-3-hydroxymyristoyl-[acp] + NADP+  (cytosol)
   Genes: CD630_25770 or CD630_11820

27. FAS1_6_1
   (3R)-3-hydroxymyristoyl-[acp] ⇌ H2O + trans tetradec-2-enoyl-[acp]  (cytosol)
   Genes: CD630_01280

28. FAS1_6_2
   H+ + NADPH + trans tetradec-2-enoyl-[acp] → myristoyl-[acp] + NADP+  (cytosol)
   Genes: CD630_11800

29. FAS2_7_1
   H+ + malonyl[acp] + myristoyl-[acp] ⇌ 3-oxo-palmitoyl-[acp] + CO2 + holo[acp]  (cytosol)
   Genes: CD630_11790 and CD630_11840

30. FAS2_7_2
   3-oxo-palmitoyl-[acp] + H+ + NADPH ⇌ (3R)-3hydroxypalmitoyl-[acp] + NADP+  (cytosol)
   Genes: CD630_25770 or CD630_11820

31. FAS1_7_1
   (3R)-3hydroxypalmitoyl-[acp] ⇌ H2O + trans hexadecenoyl-[acp]  (cytosol)

32. FAS1_7_2
   H+ + NADPH + trans hexadecenoyl-[acp] → NADP+ + palmitoyl-[acp]  (cytosol)

33. FAS2_7_3
   3-oxo-palmitoyl-[acp] + H+ + NADH ⇌ (3R)-3hydroxypalmitoyl-[acp] + NAD+  (cytosol)

34. ID_05457
   CoA + myristoyl-[acp] ⇌ holo[acp] + myristoyl-CoA  (cytosol)
   Genes: CD630_19660

35. [acyl-carrier-protein] phosphodiesterase
   H2O + holo[acp] → 4'-phosphopantetheine + apo[acp]  (cytosol)
   Genes: CD630_15430

36. pantetheine-phosphate adenylyltransferase
   4'-phosphopantetheine + ATP → dephospho-CoA + diphosphate  (cytosol)
   Genes: CD630_25580

37. dephospho-CoA kinase
   ATP + dephospho-CoA → ADP + CoA  (cytosol)
   Genes: CD630_11290

38. holo-[acyl-carrier-protein] synthase
   apo[acp] + CoA → holo[acp] + adenosine 3',5'-bisphosphate  (cytosol)
   Genes: CD630_34660

39. malonyl CoA-acyl carrier protein transacylase
   H+ + holo[acp] + malonyl-CoA → CoA + malonyl[acp]  (cytosol)
   Genes: CD630_11810

40. ID_9624
   CoA + Stearoyl-Acp ⇌ holo[acp] + Stearoyl-CoA  (cytosol)
   Genes: CD630_19660

41. ID_10213
   1-octadecanoyl-sn-glycerol 3-phosphate + Stearoyl-CoA → 1,2-dioctadecanoyl-sn-glycerol 3-phosphate + CoA  (cytosol)
   Genes: CD630_18170 or CD630_17230

42. ID_1021313
   1,2-dioctadecanoyl-sn-glycerol 3-phosphate + ADP ⇌ 1,2-Diacyl-sn-glycerol dioctadecanoyl + ATP  (cytosol)
   Genes: CD630_24390

43. ID_429_3
   1,2-Diacyl-sn-glycerol dioctadecanoyl + UDP-D-glucose ⇌ Monoglucosyl-1,2 distearoylglycerol + UDP  (cytosol)
   Genes: CD630_00190 or CD630_13440

44. ID_224_3
   Diglucosyl-1,2 distearoylglycerol + Phosphatidylglycerol dioctadecanoyl ⇌ glycerophosphoglycoglycerolipid + Monoglucosyl-1,2 distearoylglycerol  (cytosol)

45. ID_224_1
   Diglucosyl-1,2 dipalmitoylglycerol + Phosphatidylglycerol dihexadecanoyl ⇌ glycerophosphoglycoglycerolipid + Monoglucosyl-1,2 dipalmitoylglycerol  (cytosol)

46. ID_224_2
   Diglucosyl-1,2 dimyristoylglycerol + Phosphatidylglycerol ditetradecanoyl ⇌ glycerophosphoglycoglycerolipid + Monoglucosyl-1,2 dimyristoylglycerol  (cytosol)

47. Lipoteichoic acid biosynthesis
   D-alanine + glycerophosphoglycoglycerolipid + Phosphatidylglycerol dihexadecanoyl ⇌ lipoteichoic acid  (cytosol)

48. Lipoteichoic acid biosynthesis
   D-alanine + glycerophosphoglycoglycerolipid + Phosphatidylglycerol ditetradecanoyl ⇌ lipoteichoic acid  (cytosol)

49. Lipoteichoic acid biosynthesis
   D-alanine + glycerophosphoglycoglycerolipid + Phosphatidylglycerol dioctadecanoyl ⇌ lipoteichoic acid  (cytosol)

50. Lipid composition
   0.003517 Diglucosyl-1,2 dimyristoylglycerol + 0.01447 Diglucosyl-1,2 dipalmitoylglycerol + 0.00276 Monoglucosyl-1,2 dimyristoylglycerol + 0.01119 Monoglucosyl-1,2 dipalmitoylglycerol + 0.0001484 Myristoylcardiolipin + 0.0006934 Myristoyllysylphophatidylglycerol + 0.0005977 Palmitoylcardiolipin + 0.002845 Palmitoyllysylphophatidylglycerol + 0.02308 Phosphatidylglycerol dihexadecanoyl + 0.007846 Phosphatidylglycerol dioctadecanoyl + 0.005699 Phosphatidylglycerol ditetradecanoyl + 0.0002022 Stearoylcardiolipin + 0.0009777 Stearoyllysylphophatidylglycerol → lipid  (cytosol)

51. Biomass Reaction
   0.24 Cell Wall + 0.03 deoxyribonucleic acid + 0.07 lipid + 0.4 protein + 0.12 ribonucleic acid + 0.14 Solute Pools + 40 ATP + 40 H2O → 40 ADP + Biomass + 40 phosphate  (cytosol)

52. ID_429_2
   1,2-Diacyl-sn-glycerol ditetradecanoyl + UDP-D-glucose ⇌ Monoglucosyl-1,2 dimyristoylglycerol + UDP  (cytosol)
   Genes: CD630_00190 or CD630_13440

53. ID_86_2
   Monoglucosyl-1,2 dimyristoylglycerol + UDP-D-glucose ⇌ Diglucosyl-1,2 dimyristoylglycerol + UDP  (cytosol)
   Genes: CD630_00190 or CD630_13440

54. ID_429_1
   1,2-Diacyl-sn-glycerol dihexadecanoyl + UDP-D-glucose ⇌ Monoglucosyl-1,2 dipalmitoylglycerol + UDP  (cytosol)
   Genes: CD630_00190 or CD630_13440

55. ID_86_1
   Monoglucosyl-1,2 dipalmitoylglycerol + UDP-D-glucose ⇌ Diglucosyl-1,2 dipalmitoylglycerol + UDP  (cytosol)
   Genes: CD630_00190 or CD630_13440

56. ID_86_3
   Monoglucosyl-1,2 distearoylglycerol + UDP-D-glucose ⇌ Diglucosyl-1,2 distearoylglycerol + UDP  (cytosol)
   Genes: CD630_00190 or CD630_13440

57. ID_546_3
   1,2-Diacyl-sn-glycerol dioctadecanoyl + CTP ⇌ CDP-1,2-dioctadecanoylglycerol + diphosphate  (cytosol)
   Genes: CD630_21350

58. ID_204_3
   CDP-1,2-dioctadecanoylglycerol + H2O → 1,2-Diacyl-sn-glycerol dioctadecanoyl + CMP  (cytosol)

59. ID_588_3
   CDP-1,2-dioctadecanoylglycerol + sn-glycerol-3-phosphate → CMP + Phosphatidylglycerophosphate dioctadecanoyl  (cytosol)
   Genes: CD630_13270

60. ID_185_3
   H2O + Phosphatidylglycerophosphate dioctadecanoyl → H+ + Phosphatidylglycerol dioctadecanoyl + phosphate  (cytosol)

61. lysyltransferase
   L-lysine + Phosphatidylglycerol dioctadecanoyl ⇌ H2O + Stearoyllysylphophatidylglycerol  (cytosol)

62. ID_232_3
   2 Phosphatidylglycerol dioctadecanoyl → glycerol + Stearoylcardiolipin  (cytosol)
   Genes: CD630_01920 or CD630_34040

63. glycerol dehydrogenase (NADP+)
   glycerol + NADP+ ⇌ D-glyceraldehyde + H+ + NADPH  (cytosol)
   Genes: CD630_03340 or CD630_29660 or CD630_30060

64. aldehyde dehydrogenase (NAD+)
   D-glyceraldehyde + H2O + NAD+ ⇌ D-glycerate + H+ + NADH  (cytosol)
   Genes: CD630_22060

65. 2-O-(6-phospho-alpha-D-mannosyl)-D-glycerate 6-phosphomannohydrolase
   2-O-(6-phospho-alpha-D-mannosyl)-D-glycerate + H2O ⇌ D-glycerate + D-mannose 6-phosphate  (cytosol)
   Genes: CD630_30850

66. D-glycerate:NAD+ oxidoreductase
   H+ + NADH + tartronate semialdehyde ⇌ D-glycerate + NAD+  (cytosol)
   Genes: CD630_28130

67. ATP:(D)-glycerate 2-phosphotransferase
   ATP + D-glycerate → 2-phospho-D-glycerate + ADP  (cytosol)
   Genes: CD630_30840

68. phosphoglycerate mutase
   2-phospho-D-glycerate ⇌ 3-phospho-D-glycerate  (cytosol)
   Genes: CD630_31710 or CD630_18140

69. phosphoglycerate kinase
   3-phospho-D-glycerate + ATP ⇌ 1,3-bisphospho-D-glycerate + ADP  (cytosol)
   Genes: CD630_31730

70. glyceraldehyde-3-phosphate dehydrogenase (phosphorylating)
   1,3-bisphospho-D-glycerate + H+ + NADH ⇌ D-glyceraldehyde-3-phosphate + NAD+ + phosphate  (cytosol)
   Genes: CD630_31740 or CD630_17670

71. 4-methyl-5-(beta-hydroxyethyl)thiazole Biosynthesis
   L-cysteine + glycine + D-glyceraldehyde-3-phosphate + pyruvate → 4-methyl-5-(beta-hydroxyethyl)thiazole + L-alanine + 2 CO2 + 2 H2O + phosphate  (cytosol)
   Genes: (CD630_17030 and CD630_17021 and CD630_17040 and CD630_17050 and CD630_07540) or (CD630_17030 and CD630_17021 and CD630_17040 and CD630_21560 and CD630_07540)

72. ATP:4-methyl-5-(beta-hydroxyethyl)thiazole 2-phosphotransferase
   4-methyl-5-(beta-hydroxyethyl)thiazole + ATP → 4-methyl-5-(2-phosphonooxyethyl)thiazole + ADP  (cytosol)
   Genes: CD630_16000 or CD630_21560

73. thiamine-phosphate diphosphorylase
   4-amino-2-methyl-5-diphosphomethylpyrimidine + 4-methyl-5-(2-phosphonooxyethyl)thiazole + H+ → diphosphate + thiamin phosphate  (cytosol)
   Genes: CD630_16010 or CD630_17060

74. thiamine-phosphate kinase
   ATP + thiamin phosphate → ADP + thiamin diphosphate  (cytosol)

75. sedoheptulose-7-phosphate : thiamin diphosphate glycolaldehydetransferase
   D-sedoheptulose-7-phosphate + thiamin diphosphate ⇌ alpha,beta-dihydroxyethyl-TPP + H+ + D-ribose-5-phosphate  (cytosol)
   Genes: CD630_23220 or CD630_23210 or CD630_34600 or CD630_34590

76. xylulose-5-phosphate : thiamin diphosphate glycolaldehydetransferase
   thiamin diphosphate + D-xylulose-5-phosphate ⇌ alpha,beta-dihydroxyethyl-TPP + D-glyceraldehyde-3-phosphate + H+  (cytosol)
   Genes: CD630_23220 or CD630_23210 or CD630_34600 or CD630_34590

77. glyceraldehyde-3-phosphate dehydrogenase (phosphorylating) NADP
   1,3-bisphospho-D-glycerate + H+ + NADPH ⇌ D-glyceraldehyde-3-phosphate + NADP+ + phosphate  (cytosol)
   Genes: CD630_31740 or CD630_17670

78. 1-deoxy-D-xylulose-5-phosphate synthase
   D-glyceraldehyde-3-phosphate + pyruvate → 1-deoxy-D-xylulose 5-phosphate + CO2  (cytosol)
   Genes: CD630_12070

79. 1-deoxy-D-xylulose-5-phosphate reductoisomerase
   1-deoxy-D-xylulose 5-phosphate + H+ + NADPH ⇌ 2-C-methyl-D-erythritol-4-phosphate + NADP+  (cytosol)
   Genes: CD630_21300

80. 2-C-methyl-D-erythritol 4-phosphate cytidylyltransferase
   2-C-methyl-D-erythritol-4-phosphate + CTP ⇌ 4-(cytidine 5'-diphospho)-2-C-methyl-D-erythritol + diphosphate  (cytosol)
   Genes: CD630_00470

81. 4-(cytidine 5'-diphospho)-2-C-methyl-D-erythritol kinase
   4-(cytidine 5'-diphospho)-2-C-methyl-D-erythritol + ATP ⇌ 2-phospho-4-(cytidine 5'-diphospho)-2-C-methyl-D-erythritol + ADP  (cytosol)
   Genes: CD630_35660

82. 2-C-methyl-D-erythritol 2,4-cyclodiphosphate synthase
   2-phospho-4-(cytidine 5'-diphospho)-2-C-methyl-D-erythritol → 2-C-methyl-D-erythritol-2,4-cyclodiphosphate + CMP  (cytosol)
   Genes: CD630_00480

83. 2-C-methyl-D-erythritol-2,4-cyclodiphosphate:reduced ferredoxin oxidase
   2-C-methyl-D-erythritol-2,4-cyclodiphosphate + 2 reduced ferredoxin + 2 H+ ⇌ 1-hydroxy-2-methyl-2-(E)-butenyl 4-diphosphate + 2 oxidized ferredoxin + H2O  (cytosol)
   Genes: CD630_21280

84. 4-hydroxy-3-methylbut-2-enyl diphosphate reductase
   1-hydroxy-2-methyl-2-(E)-butenyl 4-diphosphate + H+ + NADPH → H2O + isopentenyl diphosphate + NADP+  (cytosol)
   Genes: CD630_18180

85. (2E,6E)-farnesyl-diphosphate:isopentenyl-diphosphate cistransferase
   (2E,6E)-farnesyl diphosphate + 8 isopentenyl diphosphate → 8 diphosphate + di-trans,octa-cis-undecaprenyl diphosphate  (cytosol)
   Genes: CD630_21360 or CD630_27620

86. undecaprenyl-diphosphate phosphohydrolase
   H2O + di-trans,octa-cis-undecaprenyl diphosphate ⇌ phosphate + ditrans,octacis-undecaprenyl phosphate  (cytosol)
   Genes: CD630_13320 or CD630_29860

87. UDP-N-acetyl-D-glucosamine:undecaprenyl-phosphate N-acetyl-D-glucosamine phosphotransferase
   UDP-alpha-N-acetyl-D-glucosamine + ditrans,octacis-undecaprenyl phosphate → undecaprenyl-N-acetyl-alpha-D-glucosaminyl-pyrophosphate + uridine-5'-phosphate  (cytosol)

88. N-acetylglucosaminyldiphosphoundecaprenol N-acetyl-beta-D-mannosaminyltransferase
   undecaprenyl-N-acetyl-alpha-D-glucosaminyl-pyrophosphate + UDP-N-acetyl-D-mannosamine → N-acetyl-beta-D-mannosaminyl-1,4-N-acetyl-D-glucosaminyldiphosphoundecaprenol + UDP  (cytosol)

89. CDPglycerol:poly(glycerophosphate) glycerophosphotransferase
   N-acetyl-beta-D-mannosaminyl-1,4-N-acetyl-D-glucosaminyldiphosphoundecaprenol + CDP-glycerol → CMP + teichoic acid  (cytosol)
   Genes: CD630_02440

90. Cell wall synthesis
   0.363 Cross-linked peptidoglycan + 0.019 teichoic acid → Cell Wall  (cytosol)

91. nucleoside-phosphate kinase
   ATP + uridine-5'-phosphate → ADP + UDP  (cytosol)
   Genes: CD630_21380

92. dUTP:uridine 5'-phosphotransferase
   dUTP + uridine ⇌ dUDP + uridine-5'-phosphate  (cytosol)
   Genes: CD630_05570

93. dUTP:cytidine 5'-phosphotransferase
   cytidine + dUTP ⇌ CMP + dUDP  (cytosol)
   Genes: CD630_05570

94. ATP:dUTP phosphotransferase
   ATP + dUDP → ADP + dUTP  (cytosol)

95. ribonucleotide-triphosphate reductase (UTP)
   FMNH2 + UTP ⇌ dUTP + FMN + H2O  (cytosol)
   Genes: CD630_01080

96. nucleoside-triphosphate diphosphatase
   dUTP + H2O → dUMP + diphosphate  (cytosol)
   Genes: CD630_24030

97. thymidylate synthase
   5,10-methylenetetrahydrofolate + dUMP → 7,8-dihydrofolate monoglutamate + dTMP  (cytosol)

98. tetrahydrofolate:NADP+ oxidoreductase
   7,8-dihydrofolate monoglutamate + H+ + NADPH → NADP+ + tetrahydrofolate  (cytosol)
   Genes: CD630_25770

99. Spontaneous tetrahydrofolate transformation
   formaldehyde + tetrahydrofolate → 5,10-methylenetetrahydrofolate + H2O  (cytosol)

100. methylenetetrahydrofolate dehydrogenase (NAD+)
   5,10-methylenetetrahydrofolate + NAD+ → 5,10-methenyltetrahydrofolate + NADH  (cytosol)
   Genes: CD630_07200

101. 5,10-methenyltetrahydrofolate 5-hydrolase (decyclizing)
   10-formyl-tetrahydrofolate + H+ ⇌ 5,10-methenyltetrahydrofolate + H2O  (cytosol)
   Genes: CD630_07190

102. methylenetetrahydrofolate dehydrogenase (NADP+)
   5,10-methylenetetrahydrofolate + NADP+ ⇌ 5,10-methenyltetrahydrofolate + NADPH  (cytosol)
   Genes: CD630_07200

103. 5,10-Methenyltetrahydrofolate:5'-phosphoribosylglycinamide formyltransferase
   5,10-methenyltetrahydrofolate + 5-phospho-ribosyl-glycineamide + H2O → 5'-phosphoribosyl-N-formylglycineamide + H+ + tetrahydrofolate  (cytosol)
   Genes: CD630_02220

104. phosphoribosylformylglycinamidine synthase
   5'-phosphoribosyl-N-formylglycineamide + ATP + L-glutamine + H2O → 5-phosphoribosyl-N-formylglycineamidine + ADP + L-glutamate + phosphate  (cytosol)
   Genes: CD630_02250

105. phosphoribosylformylglycinamidine cyclo-ligase
   5-phosphoribosyl-N-formylglycineamidine + ATP → 5-amino-1-(5-phospho-D-ribosyl)imidazole + ADP + phosphate  (cytosol)
   Genes: CD630_02210

106. phosphoribosylaminoimidazole carboxylase
   5-amino-1-(5-phospho-D-ribosyl)imidazole + CO2 ⇌ 5-amino-1-(5-phospho-D-ribosyl)imidazole-4-carboxylate  (cytosol)
   Genes: CD630_02180

107. phosphoribosylaminoimidazolesuccinocarboxamide synthase
   5-amino-1-(5-phospho-D-ribosyl)imidazole-4-carboxylate + L-aspartate + ATP → 5'-phosphoribosyl-4-(N-succinocarboxamide)-5-aminoimidazole + ADP + phosphate  (cytosol)
   Genes: CD630_02190 or CD630_04890

108. 1-(5'-Phosphoribosyl)-5-amino-4-(N-succinocarboxamide)-imidazole AMP-lyase
   5'-phosphoribosyl-4-(N-succinocarboxamide)-5-aminoimidazole → aminoimidazole carboxamide ribonucleotide + fumarate  (cytosol)
   Genes: CD630_13340

109. phosphoribosylaminoimidazolecarboxamide formyltransferase
   10-formyl-tetrahydrofolate + aminoimidazole carboxamide ribonucleotide → phosphoribosyl-formamido-carboxamide + tetrahydrofolate  (cytosol)
   Genes: CD630_08410

110. IMP cyclohydrolase
   phosphoribosyl-formamido-carboxamide → H2O + IMP  (cytosol)
   Genes: CD630_02230

111. IMP dehydrogenase
   H2O + IMP + NAD+ → H+ + NADH + XMP  (cytosol)
   Genes: CD630_23350

112. GMP synthase (glutamine-hydrolysing)
   ATP + L-glutamine + H2O + XMP → AMP + L-glutamate + GMP + diphosphate  (cytosol)
   Genes: CD630_01980

113. Protein synthesis
   0.375 L-alanine + 0.225 L-arginine + 0.441 L-asparagine + 0.399 L-aspartate + 39.94 ATP + 0.087 L-cysteine + 0.167 L-glutamine + 0.517 L-glutamate + 0.442 glycine + H2O + 0.095 L-histidine + 0.693 L-isoleucine + 0.636 L-leucine + 0.637 L-lysine + 0.19 L-methionine + 0.304 L-phenylalanine + 0.192 L-proline + 0.457 L-serine + 0.344 L-threonine + 0.043 L-tryptophan + 0.286 L-tyrosine + 0.462 L-valine → protein + 39.94 ADP + 39.94 phosphate  (cytosol)

114. Solute Pool
   0.00033 acetyl-CoA + 0.1161 L-alanine + 0.0288 L-arginine + 0.5959 L-aspartate + 0.0008 ATP + 0.0001 L-citrulline + 0.0004 CoA + 0.00067 FAD + 0.4775 alpha-D-glucose + 0.0086 L-glutamine + 0.5256 L-glutamate + 0.0398 glycine + 0.0169 L-histidine + 0.0481 L-isoleucine + 0.0222 L-leucine + 0.0405 L-lysine + 0.0222 L-methionine + 0.01433 NAD+ + 0.00033 NADH + 0.00087 NADP+ + 0.00267 NADPH + 0.0043 L-phenylalanine + 0.9947 phosphate + 0.1293 L-proline + 0.756 L-serine + 0.0156 L-threonine + 0.0017 thymine + 0.0162 L-valine → Solute Pools  (cytosol)

115. glutamate racemase
   L-glutamate → D-glutamate  (cytosol)
   Genes: CD630_35620 or CD630_20280 or CD630_28190 or CD630_04480

116. D-aminocylase
   4-aminobenzoate-glutamate + H2O + 2 H+ ⇌ 4-aminobenzoate + D-glutamate  (cytosol)
   Genes: CD630_28590 or CD630_31820

117. 6-hydroxymethyl-7,8-dihydropteridine:4-aminobenzoate 2-amino-4-hydroxydihydropteridine-6-methenyltransferase
   4-aminobenzoate + 6-hydroxymethyl-7,8-dihydropterin → 7,8-dihydropteroate + diphosphate  (cytosol)
   Genes: CD630_14500

118. dihydrofolate synthase
   7,8-dihydropteroate + ATP + L-glutamate → 7,8-dihydrofolate monoglutamate + ADP + phosphate  (cytosol)
   Genes: CD630_32530

119. dihydropteroate synthase
   4-aminobenzoate + 6-hydroxymethyl-dihydropterin diphosphate → 7,8-dihydropteroate + diphosphate  (cytosol)
   Genes: CD630_14500

120. Pyridoxamine-5'-phosphate:2-oxoglutarate aminotransferase (D-glutamate-forming)
   2-oxoglutarate + pyridoxamine 5'-phosphate ⇌ D-glutamate + pyridoxal 5'-phosphate  (cytosol)

121. UDP-N-acetylmuramoyl-L-alanine-D-glutamate ligase
   ATP + D-glutamate + UDP-N-acetylmuramyl-L-Ala → ADP + phosphate + UDP-N-acetylmuramoyl-L-alanyl-D-glutamate  (cytosol)
   Genes: CD630_26530

122. UDP-N-acetylmuramoyl-L-alanyl-D-glutamate:meso-2,6-diaminoheptanedioate ligase
   ATP + meso-diaminopimelate + UDP-N-acetylmuramoyl-L-alanyl-D-glutamate → ADP + phosphate + UDP-N-acetylmuramoyl-L-alanyl-D-glutamyl-meso-2,6-diaminopimelate  (cytosol)
   Genes: CD630_26640

123. UDP-N-acetylmuramoyl-L-alanyl-D-glutamyl-meso-2,6-diaminoheptanedioate:D-alanyl-D-alanine ligase
   D-alanyl-D-alanine + ATP + UDP-N-acetylmuramoyl-L-alanyl-D-glutamyl-meso-2,6-diaminopimelate → ADP + phosphate + UDP-N-acetylmuramoyl-L-alanyl-D-glutamyl-meso-2,6-diaminopimelyl-D-alanyl-D-alanine  (cytosol)
   Genes: CD630_26550

124. Peptidoglycan synthesis
   4.425 ATP + H2O + 1.064 UDP-alpha-N-acetyl-D-glucosamine + 1.064 UDP-N-acetylmuramoyl-L-alanyl-D-glutamyl-meso-2,6-diaminopimelyl-D-alanyl-D-alanine → Cross-linked peptidoglycan + 4.425 ADP + 1.106 D-alanine + 4.425 phosphate + 1.106 UDP  (cytosol)
   Genes: CD630_26510

125. Pyridoxamine-5'-phosphate:2-oxoglutarate aminotransferase
   pyridoxamine 5'-phosphate + pyruvate ⇌ D-alanine + pyridoxal 5'-phosphate  (cytosol)

126. D-alanine-D-alanine ligase
   2 D-alanine + ATP → ADP + D-alanyl-D-alanine + phosphate  (cytosol)
   Genes: CD630_14080

127. ID_341322
   D-alanyl-D-alanine + H2O → 2 D-alanine  (cytosol)
   Genes: CD630_16260

128. alanine racemase
   L-alanine ⇌ D-alanine  (cytosol)
   Genes: CD630_26230 or CD630_34630 or CD630_28190 or CD630_20280 or CD630_04480 or CD630_16280

129. D-Alanine:2-oxoglutarate aminotransferase
   2-oxoglutarate + D-alanine ⇌ D-glutamate + pyruvate  (cytosol)
   Genes: CD630_18060

130. GTP:pyruvate 2-O-phosphotransferase
   GDP + phosphoenolpyruvate ⇌ GTP + pyruvate  (cytosol)
   Genes: CD630_33940

131. ID_12729
   H2O + L-selenocystathionine ⇌ ammonia + pyruvate + seleno-L-homocysteine  (cytosol)
   Genes: CD630_30290

132. 4-aminobutanoate:pyruvate aminotransferase
   4-Aminobutanoate + pyruvate ⇌ L-alanine + succinate semialdehyde  (cytosol)
   Genes: CD630_25320

133. (R)-3-amino-2-methylpropanoate:pyruvate aminotransferase
   (R)-3-amino-2-methylpropanoate + pyruvate ⇌ 2-methyl-3-oxopropanoate + L-alanine  (cytosol)

134. 2-methyl-3-oxopropanoate:NAD+ oxidoreductase
   2-methyl-3-oxopropanoate + CoA + NAD+ ⇌ CO2 + H+ + NADH + propanoyl-CoA  (cytosol)
   Genes: CD630_05800

135. propanoyl-CoA:formate C-propanoyltransferase
   2-oxobutanoate + CoA ⇌ formate + propanoyl-CoA  (cytosol)
   Genes: CD630_07590 or CD630_11200 or CD630_32820

136. glycinamide ribonucleotide transformylase
   5-phospho-ribosyl-glycineamide + ATP + formate → 5'-phosphoribosyl-N-formylglycineamide + ADP + phosphate  (cytosol)
   Genes: CD630_02220

137. formate:tetrahydrofolate ligase (ADP-forming)
   ATP + formate + tetrahydrofolate → 10-formyl-tetrahydrofolate + ADP + phosphate  (cytosol)
   Genes: CD630_07180

138. 10-formyltetrahydrofolate aminohydrolase
   10-formyl-tetrahydrofolate + H2O → formate + tetrahydrofolate  (cytosol)

139. glycine hydroxymethyltransferase
   L-serine + tetrahydrofolate ⇌ 5,10-methylenetetrahydrofolate + glycine + H2O  (cytosol)
   Genes: CD630_27260 or CD630_28340

140. 5-methyltetrahydrofolate:NAD+ oxidoreductase
   5,10-methylenetetrahydrofolate + H+ + NADH → 5-methyl-tetrahydrofolate + NAD+  (cytosol)
   Genes: CD630_07220

141. methionine synthase
   5-methyl-tetrahydrofolate + L-homocysteine → L-methionine + tetrahydrofolate  (cytosol)
   Genes: CD630_35960

142. L-homocysteine Methyltransferases
   S-adenosyl-L-methionine + L-homocysteine ⇌ S-adenosyl-L-homocysteine + L-methionine  (cytosol)
   Genes: CD630_35960

143. S-adenosyl-L-homocysteine homocysteinylribohydrolase
   S-adenosyl-L-homocysteine + H2O → adenine + S-(5-deoxy-D-ribos-5-yl)-L-homocysteine  (cytosol)
   Genes: CD630_26110

144. AMP:diphosphate phosphoribosyltransferase
   5-phospho-alpha-D-ribose 1-diphosphate + adenine → AMP + diphosphate  (cytosol)
   Genes: CD630_27450 or CD630_35170

145. S-(5-deoxy-D-ribos-5-yl)-L-homocysteine homocysteine-lyase [(4S)-4,5-dihydroxypentan-2,3-dione-forming]indole-3-acetate
   S-(5-deoxy-D-ribos-5-yl)-L-homocysteine → (4S)-4,5-dihydroxypentan-2,3-dione + L-homocysteine  (cytosol)
   Genes: CD630_35980

146. adenosylhomocysteinase
   S-adenosyl-L-homocysteine + H2O → adenosine + L-homocysteine  (cytosol)
   Genes: CD630_26110

147. adenosine:phosphate alpha-D-ribosyltransferase
   adenosine + phosphate → adenine + alpha-D-ribose-1-phosphate  (cytosol)
   Genes: CD630_12240

148. D-ribose 1,5-phosphomutase
   alpha-D-ribose-1-phosphate → D-ribose-5-phosphate  (cytosol)
   Genes: CD630_12230

149. ADP-ribose ribophosphohydrolase
   AMP + D-ribose-5-phosphate ⇌ ADP-ribose + H2O  (cytosol)
   Genes: CD630_12200

150. NAD+ glycohydrolase
   H2O + NAD+ ⇌ ADP-ribose + H+ + nicotinamide  (cytosol)

151. Nicotinamide amidohydrolase
   H2O + nicotinamide → nicotinate + ammonia  (cytosol)
   Genes: CD630_33570

152. nicotinate mononucleotide:diphosphate phosphoribosyltransferase
   5-phospho-alpha-D-ribose 1-diphosphate + ATP + H2O + H+ + nicotinate → ADP + nicotinate mononucleotide + phosphate + diphosphate  (cytosol)
   Genes: CD630_35430

153. nicotinate mononucleotide:5,6-dimethylbenzimidazole phospho-D-ribosyltransferase
   5,6-dimethylbenzimidazole + nicotinate mononucleotide → H+ + nicotinate + alpha-ribazole-5'-phosphate  (cytosol)
   Genes: CD630_34390

154. adenosylcobalamin phosphatase
   H2O + alpha-ribazole-5'-phosphate → phosphate + alpha-ribazole  (cytosol)
   Genes: CD630_34360

155. cobalamin synthase
   adenosylcobinamide-GDP + alpha-ribazole → coenzyme B12 + GMP + H+  (cytosol)
   Genes: CD630_34370

156. adenosylcobalamin/alpha-ribazole phosphatase
   adenosyl cobalamin 5'-phosphate + H2O ⇌ coenzyme B12 + phosphate  (cytosol)
   Genes: CD630_34360

157. guanosine 5'-monophosphate phosphahydrolase
   GMP + H2O → guanosine + phosphate  (cytosol)
   Genes: CD630_01990 or CD630_25370

158. guanosine:phosphate alpha-D-ribosyltransferase
   guanosine + phosphate → guanine + alpha-D-ribose-1-phosphate  (cytosol)
   Genes: CD630_12240

159. guanine deaminase
   guanine + H2O → ammonia + xanthine  (cytosol)
   Genes: CD630_16630

160. XMP:diphosphate phosphoribosyltransferase
   5-phospho-alpha-D-ribose 1-diphosphate + xanthine → diphosphate + XMP  (cytosol)
   Genes: CD630_23300

161. xanthosine 5'-phosphate phosphohydrolase
   H2O + XMP → phosphate + xanthosine  (cytosol)
   Genes: CD630_25370

162. xanthosine:phosphate ribosyltransferase
   phosphate + xanthosine → alpha-D-ribose-1-phosphate + xanthine  (cytosol)
   Genes: CD630_12240

163. N-Ribosylnicotinamide:orthophosphate ribosyltransferase
   nicotinamide-beta-riboside + phosphate ⇌ H+ + nicotinamide + alpha-D-ribose-1-phosphate  (cytosol)
   Genes: CD630_12240

164. N-ribosylnicotinamide ribohydrolase
   H2O + nicotinamide-beta-riboside ⇌ H+ + nicotinamide + D-ribose  (cytosol)
   Genes: CD630_16820

165. ribokinase
   ATP + D-ribose → ADP + D-ribose-5-phosphate  (cytosol)
   Genes: CD630_02990

166. ribose-phosphate diphosphokinase
   ATP + D-ribose-5-phosphate ⇌ 5-phospho-alpha-D-ribose 1-diphosphate + AMP  (cytosol)
   Genes: CD630_35140

167. uracil phosphoribosyltransferase
   5-phospho-alpha-D-ribose 1-diphosphate + uracil → diphosphate + uridine-5'-phosphate  (cytosol)
   Genes: CD630_25950 or CD630_34790

168. GTP:uridine 5'-phosphotransferase
   GTP + uridine ⇌ GDP + uridine-5'-phosphate  (cytosol)
   Genes: CD630_05570

169. dATP:uridine 5'-phosphotransferase
   dATP + uridine ⇌ dADP + uridine-5'-phosphate  (cytosol)
   Genes: CD630_05570

170. dATP:cytidine 5'-phosphotransferase
   cytidine + dATP ⇌ CMP + dADP  (cytosol)
   Genes: CD630_05570

171. dATP:pyruvate 2-O-phosphotransferase
   dATP + pyruvate ⇌ dADP + phosphoenolpyruvate  (cytosol)
   Genes: CD630_33940

172. ribonucleoside-diphosphate reductase (ADP)
   ADP + reduced thioredoxin ⇌ dADP + H2O + oxidized thioredoxin  (cytosol)
   Genes: (CD630_29950 and CD630_29940) or CD630_12610

173. ATP:dADP phosphotransferase
   ATP + dADP → ADP + dATP  (cytosol)

174. DNA synthesis
   4.39 ATP + 1.075 dATP + 0.44 dCTP + 0.44 dGTP + 1.075 dTTP + H2O → deoxyribonucleic acid + 4.39 ADP + 4.39 phosphate + diphosphate  (cytosol)

175. thioredoxin-disulfide reductase
   H+ + NADPH + oxidized thioredoxin → NADP+ + reduced thioredoxin  (cytosol)
   Genes: CD630_16910 or CD630_21170 or CD630_23560

176. betaine reductase
   glycine betaine + phosphate + reduced thioredoxin → acetylphosphate + H2O + oxidized thioredoxin + trimethylamine  (cytosol)
   Genes: (CD630_23510 and CD630_23490 and CD630_23570) or (CD630_23480 and CD630_23520 and CD630_23570)

177. acetate kinase
   ADP + acetylphosphate ⇌ acetate + ATP  (cytosol)
   Genes: CD630_11750

178. acetate:CoA ligase (AMP-forming)
   acetate + ATP + CoA → acetyl-CoA + AMP + diphosphate  (cytosol)
   Genes: CD630_21960

179. FAS4_1_12
   3-oxo-dodecanoyl-coa + CoA ⇌ acetyl-CoA + decanoyl-CoA  (cytosol)
   Genes: CD630_10590 or CD630_26760 or CD630_29700

180. FAS4_1_16
   3-oxo-decanoyl-coa + CoA ⇌ acetyl-CoA + octanoyl-CoA  (cytosol)
   Genes: CD630_10590 or CD630_26760 or CD630_29700

181. FAS4_1_20
   3-oxo-octanoyl-coa + CoA ⇌ acetyl-CoA + hexanoyl-CoA  (cytosol)
   Genes: CD630_10590 or CD630_26760 or CD630_29700

182. FAS4_1_24
   3-Oxohexanoyl-CoA|3-Ketohexanoyl-CoA + CoA ⇌ acetyl-CoA + butanoyl-CoA  (cytosol)
   Genes: CD630_10590 or CD630_26760 or CD630_29700

183. FAS4_1_4
   3-oxo-palmitoyl-coa + CoA ⇌ acetyl-CoA + myristoyl-CoA  (cytosol)
   Genes: CD630_10590 or CD630_26760 or CD630_29700

184. FAS4_1_8
   3-oxo-myristoyl-coa + CoA ⇌ acetyl-CoA + dodecanoyl-CoA  (cytosol)
   Genes: CD630_10590 or CD630_26760 or CD630_29700

185. acetyl-CoA carboxylase
   acetyl-CoA + ATP + H+ + bicarbonate → ADP + malonyl-CoA + phosphate  (cytosol)
   Genes: CD630_19360 and CD630_19370 and CD630_19390 and CD630_19380

186. spermine N1-acetyltransferase
   acetyl-CoA + spermine ⇌ CoA + N-acetylspermine  (cytosol)
   Genes: CD630_12120

187. amino-acid N-acetyltransferase
   acetyl-CoA + L-glutamate → N-acetyl-L-glutamate + CoA  (cytosol)
   Genes: CD630_20330

188. acetylglutamate kinase
   N-acetyl-L-glutamate + ATP → ADP + N-acetylglutamyl-phosphate  (cytosol)
   Genes: CD630_20320

189. N-acetyl-gamma-glutamyl-phosphate reductase
   N-acetylglutamyl-phosphate + H+ + NADPH → N-acetyl-L-glutamate 5-semialdehyde + NADP+ + phosphate  (cytosol)
   Genes: CD630_20340

190. acetylornithine transaminase
   N-acetyl-L-glutamate 5-semialdehyde + L-glutamate → 2-oxoglutarate + N-acetyl-L-ornithine  (cytosol)
   Genes: CD630_20310

191. leucine transaminase
   2-oxoglutarate + L-valine → 2-oxoisovalerate + L-glutamate  (cytosol)
   Genes: CD630_14470

192. 3-methyl-2-oxobutanoate dehydrogenase (ferredoxin)
   2-oxoisovalerate + CoA + oxidized ferredoxin ⇌ CO2 + reduced ferredoxin + isobutanyryl-CoA  (cytosol)
   Genes: CD630_01160

193. Hydrogen-sulfide:ferredoxin oxidoreductase
   6 oxidized ferredoxin + 3 H2O + hydrogen sulfide ⇌ 6 reduced ferredoxin + 6 H+ + sulfite  (cytosol)
   Genes: CD630_24310

194. ferredoxin-NADP+ reductase
   2 reduced ferredoxin + H+ + NADP+ → 2 oxidized ferredoxin + NADPH  (cytosol)
   Genes: CD630_15360

195. ferredoxin-nitrate reductase
   2 oxidized ferredoxin + H2O + nitrite ⇌ 2 reduced ferredoxin + nitrate  (cytosol)
   Genes: CD630_21790

196. carbon dioxide:ferredoxin oxidoreductase
   CO2 + reduced ferredoxin + 2 H+ → carbon monoxide + oxidized ferredoxin + H2O  (cytosol)
   Genes: CD630_07170 or CD630_07240 or CD630_07250 or CD630_07260 or CD630_07270

197. Reaction 12907
   carbon monoxide + H2O ⇌ CO2 + H2  (cytosol)
   Genes: CD630_07160 or (CD630_0174 and CD630_0175 and CD630_0176)

198. hydrogen:ferredoxin oxidoreductase
   2 reduced ferredoxin + 2 H+ ⇌ 2 oxidized ferredoxin + H2  (cytosol)
   Genes: CD630_33140 or CD630_32580 or CD630_08930 or CD630_08940